Pathway: Biosynthesis of various plant secondary metabolites - Pseudomonas aeruginosa M18
KEGG pathway paf00999
Organism: Pseudomonas aeruginosa M18 (Prokaryotes > Bacteria > other Gammaproteobacteria > Pseudomonas)
Derived from the reference map by orthology, which does not show that the pathway is active here.
Class: Metabolism > Biosynthesis of other secondary metabolites

Reactions:
  L-Methionine => S-Adenosyl-L-methionine. Orthophosphate + Diphosphate + S-Adenosyl-L-methionine <=> ATP + L-Methionine + H2O (R00177, EC 2.5.1.6). Catalysed by S-adenosylmethionine synthetase: metK (PAM18_0547).
  cis-beta-D-Glucosyl-2-hydroxycinnamate => cis-2-Hydroxycinnamate. cis-beta-D-Glucosyl-2-hydroxycinnamate + H2O <=> cis-2-Hydroxycinnamate + D-Glucose (R04998, EC 3.2.1.21). Catalysed by beta-glucosidase: bglX (PAM18_3320).
  3-Dehydroshikimate => 3,5-Dehydroshikimate. 3-Dehydroshikimate + NADP+ <=> 3,5-Dehydroshikimate + NADPH + H+ (R12885, EC 1.1.1.25). Catalysed by shikimate dehydrogenase: aroE (PAM18_0025).
